Cofactor and Prosthetic Group Biosynthesis in Lactococcus cremoris subsp. cremoris MG1363
Subsystem of Model Exported from COBRA Toolbox (NiravBhattLab/Agenti_AI_for_COBRA), a genome-scale metabolic model of Lactococcus cremoris subsp. cremoris MG1363. It holds 8 reactions.

1. dimethylallyltranstransferase, EC 2.5.1.1
   Dimethylallyl_diphosphate + Isopentenyl_diphosphate → Geranyl_diphosphate + Diphosphate  (cytoplasm)

2. geranyltranstransferase, EC 2.5.1.10
   Geranyl_diphosphate + Isopentenyl_diphosphate → Farnesyl_diphosphate + Diphosphate  (cytoplasm)

3. glutathione disulfide reductase
   2 Reduced_glutathione + NADP+ → Oxidized_glutathione + H + Nicotinamide adenine dinucleotide phosphate reduced  (cytoplasm) Closed in the default model.

4. hydroxyethylthiazole kinase, EC 2.7.1.50
   4 Methyl 5 2 hydroxyethyl thiazole + ATP → 4 Methyl 5 2 phosphoethyl thiazole + ADP + H  (cytoplasm)

5. hydroxymethylpyrimidine kinase ATP, EC 2.7.1.49
   4 Amino 5 hydroxymethyl 2 methylpyrimidine + ATP → 4 Amino 2 methyl 5 phosphomethylpyrimidine + ADP + H  (cytoplasm)

6. NAD synthase nh4, EC 6.3.1.5, 6.3.5.1
   ATP + Deamino_NAD + Ammonium → AMP + H + NAD+ + Diphosphate  (cytoplasm)

7. pantothenate kinase, EC 2.7.1.33
   ATP + R Pantothenate → D 4 Phosphopantothenate + ADP + H  (cytoplasm)

8. thiamine diphosphokinase, EC 2.7.6.2
   ATP + Thiamin → AMP + H + Thiamine_diphosphate  (cytoplasm)